# Peptidoglycan biosynthesis - Mycobacterium tuberculosis variant bovis AF2122/97
KEGG pathway mbo00550
Organism: Mycobacterium tuberculosis variant bovis AF2122/97 (Prokaryotes > Bacteria > Actinomycetota > Mycobacterium)
Genes are placed on KEGG's reference pathway by orthology. The organism may not use every step.
Class: Metabolism > Glycan biosynthesis and metabolism

[Reactions]
  UDP-N-acetyl-alpha-D-glucosamine => UDP-N-acetyl-3-(1-carboxyvinyl)-D-glucosamine. Phosphoenolpyruvate + UDP-N-acetyl-alpha-D-glucosamine <=> UDP-N-acetyl-3-(1-carboxyvinyl)-D-glucosamine + Orthophosphate (R00660, EC 2.5.1.7). Catalysed by UDP-N-acetylglucosamine 1-carboxyvinyltransferase: murA (BQ2027_MB1348).
  UDP-N-acetyl-3-(1-carboxyvinyl)-D-glucosamine => UDP-N-acetylmuramate. UDP-N-acetylmuramate + NAD+ <=> UDP-N-acetyl-3-(1-carboxyvinyl)-D-glucosamine + NADH + H+ (R03191, EC 1.3.1.98). Catalysed by UDP-N-acetylmuramate dehydrogenase: murB (BQ2027_MB0492).
  UDP-N-acetylmuramate => UDP-N-acetylmuramoyl-L-alanine. ATP + UDP-N-acetylmuramate + L-Alanine <=> ADP + Orthophosphate + UDP-N-acetylmuramoyl-L-alanine (R03193, EC 6.3.2.8). Catalysed by UDP-N-acetylmuramate--alanine ligase: murC (BQ2027_MB2176C).
  UDP-N-acetylmuramoyl-L-alanine => UDP-N-acetylmuramoyl-L-alanyl-D-glutamate. ATP + UDP-N-acetylmuramoyl-L-alanine + D-Glutamate <=> ADP + Orthophosphate + UDP-N-acetylmuramoyl-L-alanyl-D-glutamate (R02783, EC 6.3.2.9). Catalysed by UDP-N-acetylmuramoylalanine--D-glutamate ligase: murD (BQ2027_MB2179C).
  UDP-N-acetylmuramoyl-L-alanyl-gamma-D-glutamyl-L-lysine + D-Alanyl-D-alanine => UDPMurNAc(oyl-L-Ala-D-gamma-Glu-L-Lys-D-Ala-D-Ala). ATP + UDP-N-acetylmuramoyl-L-alanyl-gamma-D-glutamyl-L-lysine + D-Alanyl-D-alanine <=> ADP + Orthophosphate + UDPMurNAc(oyl-L-Ala-D-gamma-Glu-L-Lys-D-Ala-D-Ala) (R04573, EC 6.3.2.10). Catalysed by UDP-N-acetylmuramoyl-tripeptide--D-alanyl-D-alanine ligase: murF (BQ2027_MB2181C).
  UDPMurNAc(oyl-L-Ala-D-gamma-Glu-L-Lys-D-Ala-D-Ala) + di-trans,poly-cis-Undecaprenyl phosphate => MurAc(oyl-L-Ala-D-gamma-Glu-L-Lys-D-Ala-D-Ala)-diphospho-undecaprenol. UDPMurNAc(oyl-L-Ala-D-gamma-Glu-L-Lys-D-Ala-D-Ala) + di-trans,poly-cis-Undecaprenyl phosphate <=> UMP + MurAc(oyl-L-Ala-D-gamma-Glu-L-Lys-D-Ala-D-Ala)-diphospho-undecaprenol (R05629, EC 2.7.8.13). Catalysed by phospho-N-acetylmuramoyl-pentapeptide-transferase: murX (BQ2027_MB2180C).
  MurAc(oyl-L-Ala-D-gamma-Glu-L-Lys-D-Ala-D-Ala)-diphospho-undecaprenol => Undecaprenyl-diphospho-N-acetylmuramoyl-(N-acetylglucosamine)-L-alanyl-gamma-D-glutamyl-L-lysyl-D-alanyl-D-alanine. MurAc(oyl-L-Ala-D-gamma-Glu-L-Lys-D-Ala-D-Ala)-diphospho-undecaprenol + UDP-N-acetyl-alpha-D-glucosamine <=> Undecaprenyl-diphospho-N-acetylmuramoyl-(N-acetylglucosamine)-L-alanyl-gamma-D-glutamyl-L-lysyl-D-alanyl-D-alanine + UDP (R05662, EC 2.4.1.227). Catalysed by UDP-N-acetylglucosamine--N-acetylmuramyl-(pentapeptide) pyrophosphoryl-undecaprenol N-acetylglucosamine transferase: murG (BQ2027_MB2177C).
  Undecaprenyl-diphospho-N-acetylmuramoyl-(N-acetylglucosamine)-L-alanyl-gamma-D-glutamyl-L-lysyl-D-alanyl-D-alanine => Undecaprenyl-diphospho-N-acetylmuramoyl-(N-acetylglucosamine)-L-alanyl-D-isoglutaminyl-L-lysyl-D-alanyl-D-alanine. ATP + Undecaprenyl-diphospho-N-acetylmuramoyl-(N-acetylglucosamine)-L-alanyl-gamma-D-glutamyl-L-lysyl-D-alanyl-D-alanine + Ammonia <=> ADP + Orthophosphate + Undecaprenyl-diphospho-N-acetylmuramoyl-(N-acetylglucosamine)-L-alanyl-D-isoglutaminyl-L-lysyl-D-alanyl-D-alanine (R05030, EC 6.3.5.13). Catalysed by lipid II isoglutaminyl synthase (glutamine-hydrolysing): cobQ2 (BQ2027_MB3740); lipid II isoglutaminyl synthase (glutamine-hydrolysing): BQ2027_MB3739.
  UDP-N-acetylmuramoyl-L-alanyl-D-glutamate => UDP-N-acetylmuramoyl-L-alanyl-gamma-D-glutamyl-meso-2,6-diaminopimelate. ATP + UDP-N-acetylmuramoyl-L-alanyl-D-glutamate + meso-2,6-Diaminoheptanedioate <=> ADP + Orthophosphate + UDP-N-acetylmuramoyl-L-alanyl-gamma-D-glutamyl-meso-2,6-diaminopimelate (R02788, EC 6.3.2.13). Catalysed by UDP-N-acetylmuramoyl-L-alanyl-D-glutamate--2,6-diaminopimelate ligase: murE (BQ2027_MB2182C).
  UDP-N-acetylmuramoyl-L-alanyl-gamma-D-glutamyl-meso-2,6-diaminopimelate + D-Alanyl-D-alanine => UDP-N-acetylmuramoyl-L-alanyl-D-glutamyl-6-carboxy-L-lysyl-D-alanyl-D-alanine. ATP + UDP-N-acetylmuramoyl-L-alanyl-gamma-D-glutamyl-meso-2,6-diaminopimelate + D-Alanyl-D-alanine <=> ADP + Orthophosphate + UDP-N-acetylmuramoyl-L-alanyl-D-glutamyl-6-carboxy-L-lysyl-D-alanyl-D-alanine (R04617, EC 6.3.2.10). Catalysed by UDP-N-acetylmuramoyl-tripeptide--D-alanyl-D-alanine ligase: murF.
  UDP-N-acetylmuramoyl-L-alanyl-D-glutamyl-6-carboxy-L-lysyl-D-alanyl-D-alanine + di-trans,poly-cis-Undecaprenyl phosphate => Undecaprenyl-diphospho-N-acetylmuramoyl-L-alanyl-D-glutamyl-meso-2,6-diaminopimeloyl-D-alanyl-D-alanine. UDP-N-acetylmuramoyl-L-alanyl-D-glutamyl-6-carboxy-L-lysyl-D-alanyl-D-alanine + di-trans,poly-cis-Undecaprenyl phosphate <=> UMP + Undecaprenyl-diphospho-N-acetylmuramoyl-L-alanyl-D-glutamyl-meso-2,6-diaminopimeloyl-D-alanyl-D-alanine (R05630, EC 2.7.8.13). Catalysed by phospho-N-acetylmuramoyl-pentapeptide-transferase: murX.
  Undecaprenyl-diphospho-N-acetylmuramoyl-L-alanyl-D-glutamyl-meso-2,6-diaminopimeloyl-D-alanyl-D-alanine => Undecaprenyl-diphospho-N-acetylmuramoyl-(N-acetylglucosamine)-L-alanyl-D-glutamyl-meso-2,6-diaminopimeloyl-D-alanyl-D-alanine. Undecaprenyl-diphospho-N-acetylmuramoyl-L-alanyl-D-glutamyl-meso-2,6-diaminopimeloyl-D-alanyl-D-alanine + UDP-N-acetyl-alpha-D-glucosamine <=> Undecaprenyl-diphospho-N-acetylmuramoyl-(N-acetylglucosamine)-L-alanyl-D-glutamyl-meso-2,6-diaminopimeloyl-D-alanyl-D-alanine + UDP (R05032, EC 2.4.1.227). Catalysed by UDP-N-acetylglucosamine--N-acetylmuramyl-(pentapeptide) pyrophosphoryl-undecaprenol N-acetylglucosamine transferase: murG.
  UDP-N-acetyl-3-(1-carboxyvinyl)-D-glucosamine => UDP-N-acetylmuramate. UDP-N-acetylmuramate + NADP+ <=> UDP-N-acetyl-3-(1-carboxyvinyl)-D-glucosamine + NADPH + H+ (R03192, EC 1.3.1.98). Catalysed by UDP-N-acetylmuramate dehydrogenase: murB.
  D-Alanine <=> D-Alanyl-D-alanine. ATP + 2 D-Alanine <=> ADP + Orthophosphate + D-Alanyl-D-alanine (R01150, EC 6.3.2.4). Catalysed by D-alanine-D-alanine ligase: ddlA (BQ2027_MB3005C).
  di-trans,poly-cis-Undecaprenyl diphosphate => di-trans,poly-cis-Undecaprenyl phosphate. di-trans,poly-cis-Undecaprenyl diphosphate + H2O <=> di-trans,poly-cis-Undecaprenyl phosphate + Orthophosphate (R05627, EC 3.6.1.27). Catalysed by undecaprenyl-diphosphatase: BQ2027_MB2160C.

[Other genes on the map]
  pbpB (BQ2027_MB2187C): Probable penicillin-binding membrane protein pbpB [K03587; EC 3.4.16.4]
  pbpA (BQ2027_MB0016C): PROBABLE PENICILLIN-BINDING PROTEIN PBPA [K05364]
  dacB2 (BQ2027_MB2935): probable penicillin-binding protein dacb2 (d-alanyl-d-alanine carboxypeptidase) (dd-peptidase) (dd-carboxypeptidase) (pbp) (dd-transpeptidase) (serine-type d-ala-d-ala carboxypeptidase) (d-amino acid hydrolase) [K07258; EC 3.4.16.4]
  dacB1 (BQ2027_MB3363): probable penicillin-binding protein dacb1 (d-alanyl-d-alanine carboxypeptidase) (dd-peptidase) (dd-carboxypeptidase) (pbp) (dd-transpeptidase) (serine-type d-ala-d-ala carboxypeptidase) (d-amino acid hydrolase) [K07258; EC 3.4.16.4]
  BQ2027_MB3651C: hypothetical protein [K07259; EC 3.4.16.4, 3.4.21.-]
